L-asparagine degradation I in an organism or community that the file does not name
Subsystem of C_comes_ATCC27758 (cumbof/muODE), a genome-scale metabolic model of an organism or community that the file does not name. It holds 4 reactions and 1 gene.

- H2O + L-Glutamine => L-Glutamate + NH3 in the cytosol. L-Glutamine amidohydrolase (EC 3.5.1.38, 3.5.1.2), encoded by NZ_DS499541_1_72. KEGG R00256; MetaNetX MNXR100030.
- H2O + L-Asparagine => NH3 + L-Aspartate in the cytosol. L-Asparagine amidohydrolase (EC 3.5.1.38, 3.5.1.2), encoded by NZ_DS499541_1_72. KEGG R00485; MetaNetX MNXR96056.
- L-Aspartate => NH3 + Fumarate in the cytosol. L-Aspartate ammonia-lyase (EC 3.5.1.38, 3.5.1.2), encoded by NZ_DS499541_1_72. KEGG R00490; MetaNetX MNXR96099.
- H2O + D-Glutamine => NH3 + D-Glutamate in the cytosol. D-Glutamine amidohydrolase (EC 3.5.1.38, 3.5.1.2), encoded by NZ_DS499541_1_72. KEGG R01579; MetaNetX MNXR107063.